universal_model_io (krotlkpt/D_glgC_FBA): Inorganic polyphosphates metabolism
Organism: an organism or community that the file does not name
3 reactions.
The model file names no subsystems; reactions are grouped by the subsystem or pathway that their identifiers have in BiGG, VMH, KEGG or MetaCyc, so a group may be only a fragment of its pathway.

1. Inorganic diphosphatase
   H2O + Diphosphate → 2 Phosphate  (cytosol)

2. Polyphosphate utilization  GDP dependent
   47 GDP C10H12N5O11P2 + Polyphosphate 50 → 47 GTP C10H12N5O14P3 + Inorganic triphosphate  (cytosol)

3. Polyphosphate kinase  PolyP synthesis
   47 ATP C10H12N5O13P3 + Inorganic triphosphate → 47 ADP C10H12N5O10P2 + Polyphosphate 50  (cytosol)